Transport in Staphylococcus aureus subsp. aureus N315
Subsystem of Staphylococcus aureus subsp. aureus N315_GCF_000009645.1.seed (wupeng1998/PEAR), a genome-scale metabolic model of Staphylococcus aureus subsp. aureus N315. It holds 124 reactions and 153 genes.
The model file names no subsystems; reactions are grouped by the subsystem or pathway that their identifiers have in BiGG, VMH, KEGG or MetaCyc, so a group may be only a fragment of its pathway.

- H+ [extracellular] + Adenosine [extracellular] <=> H+ [cytosol] + Adenosine [cytosol]. ADNt2r, encoded by WP_000547794.1.
- H+ [extracellular] + Nitrite [extracellular] <=> H+ [cytosol] + Nitrite [cytosol]. nitrite transport in via proton symport, reversible, encoded by WP_000572038.1 or WP_000659770.1 or WP_000278556.1.
- 2 H+ [cytosol] + Nitrate [cytosol] + Menaquinol 8 [cytosol] <=> H2O [cytosol] + 2 H+ [extracellular] + Nitrite [cytosol] + Menaquinone 8 [cytosol]. Nitrate reductase (Menaquinol-8) (periplasm), encoded by WP_001118725.1 or (WP_000606768.1 and WP_000692648.1 and WP_000934155.1 and WP_000514408.1).
- 3 H+ [extracellular] + Nitrate [cytosol] + Cytochrome-C-red [cytosol] <=> H2O [cytosol] + Nitrite [cytosol] + Cytochrome-C-ox [cytosol]. Nitrate reductase cytochrome-c type (2 protons translocated), encoded by WP_000448224.1 or WP_001118725.1 or WP_000514408.1 or WP_000692648.1 or WP_000934155.1 or WP_000606768.1.
- Urea [extracellular] <=> Urea [cytosol]. Urea transport via facilitate diffusion, encoded by WP_000691099.1.
- 2 H+ [cytosol] + H2 [cytosol] + Ubiquinone-8 [cytosol] => 2 H+ [extracellular] + Ubiquinol-8 [cytosol]. hydrogenase (ubiquinone-8: 2 protons) (periplasm) (EC 1.18.99.1), encoded by WP_000381849.1.
- H2O [cytosol] + ATP [cytosol] + L-methionine R-oxide [extracellular] => ADP [cytosol] + Phosphate [cytosol] + H+ [cytosol] + L-methionine R-oxide [cytosol]. L-methionine R-oxide transport via ABC system, encoded by (WP_000467994.1 or WP_000520231.1) and (WP_000732324.1 or WP_000825530.1).
- H2O [cytosol] + ATP [cytosol] + Pb [cytosol] => ADP [cytosol] + Phosphate [cytosol] + H+ [cytosol] + Pb [extracellular]. Lead (Pb+2) ABC transporter, encoded by WP_000024139.1.
- Glycine [extracellular] + H+ [extracellular] <=> Glycine [cytosol] + H+ [cytosol]. glycine transport in/out via proton symport (EC 2.A.3.1.-), encoded by WP_000818525.1.
- H+ [extracellular] + ARSENOBETAINE [extracellular] <=> H+ [cytosol] + ARSENOBETAINE [cytosol]. arsenobetaine transport in via proton symport, encoded by WP_001088978.1 or WP_000792342.1.
- H+ [extracellular] + Deoxyuridine [extracellular] <=> H+ [cytosol] + Deoxyuridine [cytosol]. deoxyuridine transport in via proton symport (periplasm), encoded by WP_000547794.1.
- PPi [cytosol] + H+ [cytosol] => PPi [extracellular] + H+ [extracellular]. phosphate ABC transporter permease protein, encoded by WP_000120368.1.
- Phosphoenolpyruvate [cytosol] + Salicin [extracellular] <=> Pyruvate [cytosol] + Salicin-6P [cytosol]. salicin transport via PEP:Pyr PTS, encoded by WP_000040051.1.
- Phosphoenolpyruvate [cytosol] + GLUM [extracellular] <=> Pyruvate [cytosol] + D-Glucosamine phosphate [cytosol]. D-glucosamine transport via PEP:Pyr PTS, encoded by WP_000040051.1.
- Phosphoenolpyruvate [cytosol] + D-Fructose [extracellular] <=> Pyruvate [cytosol] + D-fructose-1-phosphate [cytosol]. D-fructose transport via PEP:Pyr PTS, encoded by WP_001266553.1 or WP_001266553.1 or WP_000040051.1 or WP_001266553.1.
- Phosphoenolpyruvate [cytosol] + D-Mannitol [extracellular] <=> Pyruvate [cytosol] + D-mannitol-1-phosphate [cytosol]. mannitol transport via PEP:Pyr PTS, encoded by WP_001292149.1 or WP_000040051.1 or WP_000083807.1 or WP_000083807.1.
- Phosphoenolpyruvate [cytosol] + Maltose [extracellular] <=> Pyruvate [cytosol] + maltose-6-phosphate [cytosol]. maltose transport via PEP:Pyr PTS, encoded by WP_000040051.1 or WP_000991504.1 or WP_000991504.1.
- Phosphoenolpyruvate [cytosol] + Sucrose [extracellular] <=> Pyruvate [cytosol] + 6-Phosphosucrose [cytosol]. sucrose transport via PEP:Pyr PTS, encoded by WP_000040051.1 or WP_001108116.1 or WP_001108116.1.
- Phosphoenolpyruvate [cytosol] + Dulcose [extracellular] <=> Pyruvate [cytosol] + Galactitol 1-phosphate [cytosol]. Galactitol transport via PEP:Pyr PTS, encoded by WP_000040051.1 or WP_000815795.1 or WP_000120109.1 or WP_000531476.1.
- Phosphoenolpyruvate [cytosol] + N-Acetyl-D-glucosamine [extracellular] <=> Pyruvate [cytosol] + N-Acetyl-D-glucosamine 6-phosphate [cytosol]. N-Acetyl-D-glucosamine transport via PEP:Pyr PTS, encoded by WP_000040051.1.
- Phosphoenolpyruvate [cytosol] + Ursin [extracellular] <=> Pyruvate [cytosol] + Arbutin-6P [cytosol]. arbutin transport via PEP:Pyr PTS, encoded by WP_000040051.1.
- Phosphoenolpyruvate [cytosol] + LACT [extracellular] <=> Pyruvate [cytosol] + Lactose-6-phosphate [cytosol]. Lactose transport via PEP:Pyr PTS, encoded by WP_000983324.1 or WP_001078309.1 or WP_000983324.1.
- Phosphoenolpyruvate [cytosol] + Sorbitol [extracellular] <=> Pyruvate [cytosol] + Sorbitol 6-phosphate [cytosol]. D-sorbitol transport via PEP:Pyr PTS (periplasm), encoded by WP_000040051.1.
- Phosphoenolpyruvate [cytosol] + D-Mannose [extracellular] <=> Pyruvate [cytosol] + D-mannose-6-phosphate [cytosol]. D-mannose transport via PEP:Pyr PTS, encoded by WP_000040051.1 or WP_000706111.1 or WP_000706111.1 or WP_000706111.1.
- D-Glucose [extracellular] + Phosphoenolpyruvate [cytosol] <=> Pyruvate [cytosol] + D-glucose-6-phosphate [cytosol]. D-glucose transport via PEP:Pyr PTS, encoded by WP_001012737.1 or WP_000050760.1 or WP_000954271.1 or WP_001227709.1 or WP_000473678.1 or WP_001227709.1 or WP_000473678.1 or WP_000040051.1 or WP_000473653.1 or WP_001227709.1 or WP_000473678.1 or WP_000437472.1.
- Phosphoenolpyruvate [cytosol] + TRHL [extracellular] <=> Pyruvate [cytosol] + Trehalose 6-phosphate [cytosol]. trehalose transport via PEP:Pyr PTS, encoded by WP_000040051.1 or WP_000279361.1 or WP_000279361.1.
- Phosphoenolpyruvate [cytosol] + N-Acetylmuramate [extracellular] <=> Pyruvate [cytosol] + MurNAc 6-phosphate [cytosol]. N-acetylmuramate transport via PEP:Pyr PTS (periplasm), encoded by WP_000159750.1 or WP_000159750.1.
- H2O [cytosol] + ATP [cytosol] + Cd2+ [cytosol] => ADP [cytosol] + Phosphate [cytosol] + H+ [cytosol] + Cd2+ [extracellular]. Cadmium-translocating P-type ATPase (EC 3.6.3.3, 3.6.3.46, 3.A.3.-.-), encoded by WP_000024139.1.
- H+ [extracellular] + Inosine [extracellular] <=> H+ [cytosol] + Inosine [cytosol]. INSt2r, encoded by WP_000547794.1.
- L-Glutamate [extracellular] + Na+ [extracellular] <=> L-Glutamate [cytosol] + Na+ [cytosol]. Na+/glutamate symport, encoded by WP_000571591.1.
- L-Glutamate [extracellular] + H+ [extracellular] <=> L-Glutamate [cytosol] + H+ [cytosol]. GLUt2, encoded by WP_001173165.1.
- H+ [extracellular] + Cytidine [extracellular] <=> H+ [cytosol] + Cytidine [cytosol]. Transport of cytidine, extracellular, encoded by WP_000547794.1.
- Cytidine [extracellular] + Na+ [extracellular] <=> Cytidine [cytosol] + Na+ [cytosol]. cytidine transport in via sodium symport, encoded by WP_001022972.1.
- H+ [extracellular] + Glycerol-3-phosphate [extracellular] <=> H+ [cytosol] + Glycerol-3-phosphate [cytosol]. glycerol-3-phosphate transport in via proton symport, encoded by WP_001010111.1.
- H+ [extracellular] + Thymidine [extracellular] <=> H+ [cytosol] + Thymidine [cytosol]. Transport of thymidine, extracellular, encoded by WP_000547794.1.
- Thymidine [extracellular] + Na+ [extracellular] <=> Thymidine [cytosol] + Na+ [cytosol]. thymidine transport in via sodium symport, encoded by WP_001022972.1.
- H2O [cytosol] + ATP [cytosol] + Cys-Gly [extracellular] => ADP [cytosol] + Phosphate [cytosol] + H+ [cytosol] + Cys-Gly [cytosol]. oligopeptide-transporting ATPase (EC 3.6.3.23, 3.A.1.5.-), encoded by WP_000240113.1.
- H+ [extracellular] + GLCN [extracellular] <=> H+ [cytosol] + GLCN [cytosol]. D-gluconate transport via proton symport, reversible, encoded by WP_000481425.1.
- L-Arginine [extracellular] + Ornithine [cytosol] <=> L-Arginine [cytosol] + Ornithine [extracellular]. arginine/ornithine antiporter (periplasm), encoded by WP_000432078.1 or WP_001005835.1.
- H2O [cytosol] + ATP [cytosol] + Ni2+ [extracellular] => ADP [cytosol] + Phosphate [cytosol] + H+ [cytosol] + Ni2+ [cytosol]. nickel transport via ABC system (EC 3.6.3.24, 7.2.2.i), encoded by WP_001229087.1 or WP_000472243.1 or WP_000598772.1 or WP_000173871.1 or WP_000548936.1 or WP_000584759.1 or WP_000469951.1 or WP_000215631.1.
- Uridine [extracellular] + Na+ [extracellular] <=> Uridine [cytosol] + Na+ [cytosol]. uridine transport in via sodium symport, encoded by WP_001022972.1.
- H+ [extracellular] + Uridine [extracellular] <=> H+ [cytosol] + Uridine [cytosol]. Uridine permease, encoded by WP_000547794.1.
- H2O [cytosol] + ATP [cytosol] + Phosphate [extracellular] => ADP [cytosol] + 2 Phosphate [cytosol] + H+ [cytosol]. phosphate-transporting ATPase (EC 3.6.3.27, 3.A.1.7.-, 7.3.2.1), encoded by WP_000204619.1 or WP_000759232.1 or WP_000079447.1 or WP_000908182.1 or WP_000911017.1 or WP_000571167.1 or WP_000590854.1 or WP_000154162.1 or WP_000763043.1 or WP_000571407.1 or WP_000593103.1 or WP_000960712.1 or WP_000991306.1 or WP_000593436.1 or WP_000773921.1 or WP_000450297.1.
- H2O [cytosol] + ATP [cytosol] + L-Methionine [extracellular] => ADP [cytosol] + Phosphate [cytosol] + L-Methionine [cytosol] + H+ [cytosol]. nonpolar-amino-acid-transporting ATPase (EC 3.6.3.22), encoded by WP_000571207.1 or WP_000569281.1 or ((WP_000467994.1 or WP_000520231.1) and (WP_000732324.1 or WP_000825530.1)).
- 0.5 O2 [cytosol] + 2.5 H+ [cytosol] + Ubiquinol-8 [cytosol] => H2O [cytosol] + 2.5 H+ [extracellular] + Ubiquinone-8 [cytosol]. cytochrome oxidase bo3 (ubiquinol-8: 2.5 protons), encoded by (WP_000638459.1 and WP_000381849.1) or WP_000079317.1.
- H+ [extracellular] + Citrate [extracellular] <=> H+ [cytosol] + Citrate [cytosol]. Transport of citrate, extracellular (EC 2.A.1.6.-), encoded by WP_001083499.1.
- H+ [extracellular] + Deoxyadenosine [extracellular] <=> H+ [cytosol] + Deoxyadenosine [cytosol]. Transport of deoxyadenosine, extracellular, encoded by WP_000547794.1.
- H2O [cytosol] + ATP [cytosol] + Choline sulfate [extracellular] => ADP [cytosol] + Phosphate [cytosol] + H+ [cytosol] + Choline sulfate [cytosol]. Choline ABC transport, encoded by WP_000948974.1.
- H2O [cytosol] + ATP [cytosol] + Zn2+ [extracellular] => ADP [cytosol] + Phosphate [cytosol] + Zn2+ [cytosol] + H+ [cytosol]. zinc transport via ABC system (EC 3.A.1.15.-, 7.2.2.s), encoded by WP_000564315.1 or WP_000727772.1 or WP_001213908.1.
- H2O [cytosol] + ATP [cytosol] + Choline [extracellular] => ADP [cytosol] + Phosphate [cytosol] + H+ [cytosol] + Choline [cytosol]. choline transport via ABC system, encoded by WP_000948974.1 or WP_000721551.1 or WP_000569120.1 or WP_000398941.1.
- H+ [extracellular] + Choline [extracellular] <=> H+ [cytosol] + Choline [cytosol]. choline transport via proton symport (periplasm), encoded by WP_000711870.1.
- fe3 [extracellular] => fe3 [cytosol]. FE3t4, encoded by WP_000737196.1 and WP_000186223.1.
- H+ [extracellular] + Deoxycytidine [extracellular] <=> H+ [cytosol] + Deoxycytidine [cytosol]. Transport of deoxycytidine, extracellular, encoded by WP_000547794.1.
- H+ [extracellular] + D-Serine [extracellular] <=> H+ [cytosol] + D-Serine [cytosol]. D-serine transport via proton symport (EC 2.A.3.1.-), encoded by WP_000818525.1.
- H2O [cytosol] + ATP [cytosol] + Spermidine [extracellular] => ADP [cytosol] + Phosphate [cytosol] + H+ [cytosol] + Spermidine [cytosol]. spermidine transport via ABC system (EC 3.6.3.31), encoded by WP_001246555.1 or WP_000872390.1 or WP_000433551.1 or WP_000819684.1.
- L-Serine [extracellular] + H+ [extracellular] <=> L-Serine [cytosol] + H+ [cytosol]. SERt2 (EC 2.A.42.-.-), encoded by WP_000818525.1.
- H+ [extracellular] + Carnitine [extracellular] <=> H+ [cytosol] + Carnitine [cytosol]. L-carnitine outward transport (H+ antiport), encoded by WP_000711870.1.
- H2O [cytosol] + ATP [cytosol] + Ferrichrome [extracellular] => ADP [cytosol] + Phosphate [cytosol] + H+ [cytosol] + Ferrichrome [cytosol]. ferrichrome transport via ABC system, encoded by WP_001214661.1 or WP_001081351.1 or (WP_000989088.1 and WP_000974909.1) or (WP_000754443.1 and WP_000616840.1 and (WP_000876318.1 or WP_001245577.1)) or WP_000625878.1.
- H2O [cytosol] + ATP [cytosol] + D-Methionine [extracellular] => ADP [cytosol] + Phosphate [cytosol] + H+ [cytosol] + D-Methionine [cytosol]. D-methionine transport via ABC system (EC 7.4.2.j), encoded by (WP_000467994.1 or WP_000520231.1) and (WP_000732324.1 or WP_000825530.1).
- L-Aspartate [extracellular] + H+ [extracellular] <=> L-Aspartate [cytosol] + H+ [cytosol]. Aspartate-H+ symport, encoded by WP_001173165.1.
- L-Alanine [extracellular] + H+ [extracellular] <=> L-Alanine [cytosol] + H+ [cytosol]. L-alanine transport in via proton symport, encoded by WP_000651160.1.
- L-Alanine [extracellular] + Na+ [extracellular] <=> L-Alanine [cytosol] + Na+ [cytosol]. Alanine-Sodium symporter, encoded by WP_000651160.1.
- H2O [cytosol] + ATP [cytosol] + Butyro-betaine [extracellular] => ADP [cytosol] + Phosphate [cytosol] + H+ [cytosol] + Butyro-betaine [cytosol]. Butyro-betaine ABC transport, encoded by WP_000180991.1 and WP_000180991.1 and WP_000589248.1.
- H2O [cytosol] + ATP [cytosol] + Gly-Cys [extracellular] => ADP [cytosol] + Phosphate [cytosol] + H+ [cytosol] + Gly-Cys [cytosol]. Gly-Cys ABC transporters (EC 3.A.1.5.-), encoded by WP_001067052.1 or WP_000140050.1 or WP_000786734.1 or WP_000427767.1.
- H+ [extracellular] + Deoxyguanosine [extracellular] <=> H+ [cytosol] + Deoxyguanosine [cytosol]. deoxyguanosine transport in via proton symport (periplasm), encoded by WP_000547794.1.
- H2O [cytosol] + ATP [cytosol] + Putrescine [extracellular] => ADP [cytosol] + Phosphate [cytosol] + H+ [cytosol] + Putrescine [cytosol]. putrescine transport via ABC system (EC 3.6.3.31), encoded by WP_001246555.1 or WP_000872390.1 or WP_000433551.1 or WP_000819684.1.
- H+ [extracellular] + XAN [extracellular] <=> H+ [cytosol] + XAN [cytosol]. Xanthine ion-coupled transport (EC 2.A.40.-.-), encoded by WP_000793018.1.
- H+ [extracellular] + Riboflavin [extracellular] <=> H+ [cytosol] + Riboflavin [cytosol]. riboflavin transport in via proton symport, encoded by WP_001186912.1.
- H+ [extracellular] + Deoxyinosine [extracellular] <=> H+ [cytosol] + Deoxyinosine [cytosol]. deoxyinosine transport in via proton symport (periplasm), encoded by WP_000547794.1.
- H2O [cytosol] + ATP [cytosol] + Amylotriose [extracellular] => ADP [cytosol] + Phosphate [cytosol] + H+ [cytosol] + Amylotriose [cytosol]. ATP phosphohydrolase (disaccharide-importing) (EC 3.6.3.18), encoded by WP_000818915.1.
- H2O [cytosol] + ATP [cytosol] + Heme [extracellular] => ADP [cytosol] + Phosphate [cytosol] + Heme [cytosol] + H+ [cytosol]. Heme transport via ABC system, encoded by WP_000989088.1 and (WP_001214661.1 or WP_001081351.1) and WP_000974909.1.
- H+ [extracellular] + D-Alanine [extracellular] <=> H+ [cytosol] + D-Alanine [cytosol]. D-alanine transport via proton symport (EC 2.A.3.1.-), encoded by WP_000818525.1 or WP_000818525.1 or WP_000651160.1.
- 2-Oxoglutarate [cytosol] + L-Malate [extracellular] <=> 2-Oxoglutarate [extracellular] + L-Malate [cytosol]. a-ketoglutarate/malate translocator, extracellular, encoded by WP_000432352.1.
- H2O [cytosol] + ATP [cytosol] + K+ [extracellular] => ADP [cytosol] + Phosphate [cytosol] + H+ [cytosol] + K+ [cytosol]. K(+)-importing ATPase (EC 3.6.3.10, 3.6.3.12, 7.2.2.d), encoded by WP_000852430.1 or WP_000546611.1 or WP_001092411.1 or WP_000402651.1 or WP_000029430.1.
- H2O [cytosol] + ATP [cytosol] + Maltose [extracellular] => ADP [cytosol] + Phosphate [cytosol] + H+ [cytosol] + Maltose [cytosol]. Maltose-ABC transport (EC 3.6.3.18, 3.6.3.19, 3.A.1.1.-), encoded by WP_000162661.1 or WP_000034961.1 or WP_000818915.1 or WP_000166892.1.
- H+ [extracellular] + L-Lactate [extracellular] <=> H+ [cytosol] + L-Lactate [cytosol]. L-lactate reversible transport via proton symport, encoded by WP_000173891.1 or WP_000960858.1.
- L-Lysine [extracellular] + H+ [extracellular] <=> L-Lysine [cytosol] + H+ [cytosol]. L-lysine transport in via proton symport (periplasm), encoded by WP_000049145.1.
- H2O [cytosol] + ATP [cytosol] + BET [extracellular] => ADP [cytosol] + Phosphate [cytosol] + H+ [cytosol] + BET [cytosol]. Glycine betaine transport via ABC system (EC 3.A.1.12.-), encoded by (WP_000180991.1 and WP_000180991.1 and WP_000589248.1) or WP_000589248.1.
- H+ [extracellular] + BET [extracellular] <=> H+ [cytosol] + BET [cytosol]. Glycine betaine transport via proton symport, reversible (EC 2.A.1.6.-), encoded by WP_000711870.1 or WP_000347061.1 or WP_001088978.1 or WP_000792342.1.
- Phosphate [cytosol] + H+ [cytosol] => Phosphate [extracellular] + H+ [extracellular]. Inorganic phosphate transporter (EC 2.A.20.-.-), encoded by WP_000120368.1.
- Formate [extracellular] + H+ [extracellular] <=> Formate [cytosol] + H+ [cytosol]. formate transport in via proton symport, encoded by WP_000572038.1 or WP_000659770.1.
- H+ [cytosol] + Na+ [extracellular] <=> H+ [extracellular] + Na+ [cytosol]. Proton sodium antiport, encoded by (WP_000977739.1 and (WP_001185695.1 or WP_000402171.1 or WP_000395153.1)) or WP_001185695.1 or WP_000402171.1 or WP_000395153.1.
- Mn2+ [extracellular] + H+ [extracellular] => Mn2+ [cytosol] + H+ [cytosol]. manganese transport in via proton symport (EC 2.A.55.-.-), encoded by WP_001060842.1.
- Co2+ [cytosol] <=> Co2+ [extracellular]. cobalt (Co+2) transport via diffusion (extracellular to periplasm), encoded by WP_001185431.1 or WP_000633068.1.
- H2O [cytosol] + ATP [cytosol] + ARSENOBETAINE [extracellular] => ADP [cytosol] + Phosphate [cytosol] + H+ [cytosol] + ARSENOBETAINE [cytosol]. arsenobetaine transport in via ABC system, encoded by WP_000180991.1 and WP_000180991.1 and WP_000589248.1.
- H2O [cytosol] + ATP [cytosol] + L-Methionine S-oxide [extracellular] => ADP [cytosol] + Phosphate [cytosol] + H+ [cytosol] + L-Methionine S-oxide [cytosol]. L-methionine S-oxide transport via ABC system, encoded by (WP_000467994.1 or WP_000520231.1) and (WP_000732324.1 or WP_000825530.1).
- H2O [cytosol] + ATP [cytosol] + Hg2+ [cytosol] => ADP [cytosol] + Phosphate [cytosol] + H+ [cytosol] + Hg2+ [extracellular]. Mercury (Hg+2) ABC transporter (periplasm), encoded by WP_000024139.1.
- H2O [cytosol] + ATP [cytosol] + Fe(III)dicitrate [extracellular] => ADP [cytosol] + Phosphate [cytosol] + H+ [cytosol] + Fe(III)dicitrate [cytosol]. Fe(III)dicitrate-ABC transport (EC 3.6.3.34, 7.2.2.r), encoded by WP_010922824.1.
- H+ [extracellular] + Nitrate [extracellular] <=> H+ [cytosol] + Nitrate [cytosol]. nitrate transport in via proton symport, encoded by WP_000278556.1.
- 2 H+ [cytosol] + Nitrate [cytosol] + Ubiquinol-8 [cytosol] => H2O [cytosol] + 2 H+ [extracellular] + Nitrite [cytosol] + Ubiquinone-8 [cytosol]. Nitrate reductase (Ubiquinol-8) (periplasm) (EC 1.7.99.4), encoded by WP_000606768.1 and WP_000692648.1 and WP_000934155.1 and WP_000514408.1.
- Phosphate [extracellular] + 3 Na+ [extracellular] <=> Phosphate [cytosol] + 3 Na+ [cytosol]. phosphate transport in/out via three Na+ symporter (EC 2.A.58.-.-), encoded by WP_001800966.1.
- 0.5 O2 [cytosol] + 2 H+ [cytosol] + Menaquinol 8 [cytosol] => H2O [cytosol] + 2 H+ [extracellular] + Menaquinone 8 [cytosol]. cytochrome oxidase bd (menaquinol-8: 2 protons) (periplasm), encoded by WP_000381849.1 or WP_000079317.1 or WP_000638459.1.
- H2O [cytosol] + ATP [cytosol] + D-Ribose [extracellular] => ADP [cytosol] + Phosphate [cytosol] + H+ [cytosol] + D-Ribose [cytosol]. monosaccharide-transporting ATPase (EC 3.6.3.17), encoded by WP_000747873.1 or WP_000029196.1.
- H+ [extracellular] + HYXN [extracellular] <=> H+ [cytosol] + HYXN [cytosol]. Hypoxanthine ion-coupled transport, encoded by WP_000800700.1.
- H2O [cytosol] + ATP [cytosol] + crotonobetaine [extracellular] => ADP [cytosol] + Phosphate [cytosol] + H+ [cytosol] + crotonobetaine [cytosol]. Crotono-betaine ABC transport, encoded by WP_000180991.1 and WP_000180991.1 and WP_000589248.1.
- H2O [cytosol] + ATP [cytosol] + Maltohexaose [extracellular] => ADP [cytosol] + Phosphate [cytosol] + H+ [cytosol] + Maltohexaose [cytosol]. maltohexaose transport via ABC system (periplasm), encoded by WP_000818915.1.
- H2O [cytosol] + ATP [cytosol] + BIOT [extracellular] => ADP [cytosol] + Phosphate [cytosol] + H+ [cytosol] + BIOT [cytosol]. Biotin ABC transporter, encoded by WP_000208742.1.
- H2O [cytosol] + ATP [cytosol] + Mn2+ [extracellular] => ADP [cytosol] + Phosphate [cytosol] + Mn2+ [cytosol] + H+ [cytosol]. ABC-type manganese permease complex (EC 3.6.3.35, 3.A.1.15.-, 7.2.2.c), encoded by WP_000894464.1 and WP_000889252.1 and WP_000737654.1.
- H+ [extracellular] + Uracil [extracellular] <=> H+ [cytosol] + Uracil [cytosol]. Uracil permease (EC 2.A.40.-.-), encoded by WP_001178619.1 or WP_001178619.1.
- H2O [cytosol] + ATP [cytosol] + L-Glutamine [extracellular] => ADP [cytosol] + Phosphate [cytosol] + L-Glutamine [cytosol] + H+ [cytosol]. ATP phosphohydrolase (polar-amino-acid-importing) (EC 3.6.3.21, 7.4.2.1), encoded by WP_000590809.1.
- K+ [extracellular] <=> K+ [cytosol]. Potassium uptake (EC 1.A.1.-.-), encoded by WP_000373073.1.
- H2O [cytosol] + ATP [cytosol] + Thiamin [extracellular] => ADP [cytosol] + Phosphate [cytosol] + H+ [cytosol] + Thiamin [cytosol]. thiamine transport via ABC system (EC 7.6.2.p), encoded by WP_000273253.1 or WP_000921965.1.
- H2O [cytosol] + ATP [cytosol] + L-Cystine [extracellular] <=> ADP [cytosol] + Phosphate [cytosol] + H+ [cytosol] + L-Cystine [cytosol]. L-cystine transport via ABC system (EC 3.A.1.3.-), encoded by WP_000825921.1 or WP_000479576.1 or WP_000615461.1.
- H2O [cytosol] + ATP [cytosol] + Ala-Ala [extracellular] => ADP [cytosol] + Phosphate [cytosol] + H+ [cytosol] + Ala-Ala [cytosol]. D-alanyl-D-alanine (DalaDala) transport via ABC system (periplasm) (EC 3.6.3.23), encoded by WP_000240113.1.
- H2O [cytosol] => H2O [extracellular]. H2Ot5, no gene assigned.
- H2O [cytosol] + ATP [cytosol] + fe3 [extracellular] => ADP [cytosol] + Phosphate [cytosol] + H+ [cytosol] + fe3 [cytosol]. ATP phosphohydrolase (ferric-ion-transporting) (EC 3.6.3.30, 7.2.2.e), no gene assigned.
- O2 [extracellular] <=> O2 [cytosol]. O2 transport via diffusion, no gene assigned.
- Methanol [extracellular] <=> Methanol [cytosol]. Methanol diffusion, no gene assigned.
- CO2 [extracellular] <=> CO2 [cytosol]. CO2 transporter via diffusion, no gene assigned.
- Ca2+ [extracellular] + H+ [cytosol] => Ca2+ [cytosol] + H+ [extracellular]. calcium transport in/out via proton antiporter (EC 2.A.19.-.-), no gene assigned.
- NH3 [extracellular] => NH3 [cytosol]. Ammonia transport via diffusion, no gene assigned.
- 4-Hydroxy-benzylalcohol [cytosol] => 4-Hydroxy-benzylalcohol [extracellular]. transport of 4-hydroxybenzyl alcohol [extraorganism-cytosol](passive), no gene assigned.
- H2O [cytosol] + ATP [cytosol] + Sulfate [extracellular] => ADP [cytosol] + Phosphate [cytosol] + Sulfate [cytosol] + H+ [cytosol]. sulfate-transporting ATPase (EC 3.6.3.25), no gene assigned.
- H+ [cytosol] + 2 Cl- [extracellular] => H+ [extracellular] + 2 Cl- [cytosol]. Chloride/proton antiport, no gene assigned.
- L-Proline [extracellular] + Na+ [extracellular] <=> L-Proline [cytosol] + Na+ [cytosol]. Na+/Proline-L symporter, encoded by WP_000957020.1.
- L-Proline [cytosol] <=> L-Proline [extracellular]. L-proline transport via diffusion (extracellular to periplasm), encoded by WP_000347061.1.
- H+ [extracellular] + L-Proline [extracellular] <=> H+ [cytosol] + L-Proline [cytosol]. L-proline transport in via proton symport, encoded by WP_000347061.1.
- H2O [cytosol] + ATP [cytosol] + Cu2+ [extracellular] => ADP [cytosol] + Phosphate [cytosol] + Cu2+ [cytosol] + H+ [cytosol]. Copper transport via ABC system, encoded by WP_000024139.1.
- H2O [cytosol] + ATP [cytosol] + Cu2+ [cytosol] => ADP [cytosol] + Phosphate [cytosol] + Cu2+ [extracellular] + H+ [cytosol]. Copper-transporting ATPase (EC 3.6.3.-, 3.6.3.4, 3.A.3.-.-), encoded by WP_000024139.1.
- H2O [cytosol] + ATP [cytosol] + Fe2+ [extracellular] => ADP [cytosol] + Phosphate [cytosol] + H+ [cytosol] + Fe2+ [cytosol]. iron (II) transport via ABC system, encoded by WP_000895182.1.
- Fe2+ [cytosol] <=> Fe2+ [extracellular]. iron (II) transport via diffusion (extracellular to periplasm), encoded by WP_000432915.1 or WP_000683687.1.
- Mg [cytosol] <=> Mg [extracellular]. magnesium transport in/out via permease (no H+) (EC 1.A.35.-.-), encoded by WP_001185431.1 or WP_000633068.1.
- H2O [cytosol] + ATP [cytosol] + Mg [extracellular] => ADP [cytosol] + Phosphate [cytosol] + H+ [cytosol] + Mg [cytosol]. Mg2+-importing ATPase (EC 3.6.3.2, 7.2.2.m), no gene assigned.
- 2 H+ [cytosol] + Mg [extracellular] => 2 H+ [extracellular] + Mg [cytosol]. magnesium (Mg+2) transport in/out via proton antiport (periplasm), no gene assigned.